One subsystem of model_modified (SysBioChalmers/EnzymeConstrained_humanModels), a genome-scale metabolic model of Homo sapiens: 2652 reactions and 556 genes (part 3 of 14).

- ATP [cytosol] + H2O [cytosol] + Cholic acid 3-sulfate [cytosol] => ADP [cytosol] + H+ [cytosol] + Pi [cytosol] + Cholic acid 3-sulfate [extracellular]. Cholic acid 3-sulfate ABC bile acid transporter, encoded by ABCC2 or ABCC3 or ABCG2 or ABCC4. PMID 19131563, 25210150.
- HCO3- [cytosol] + sulfochenodeoxycholate [extracellular] <=> HCO3- [extracellular] + sulfochenodeoxycholate [cytosol]. Chenodeoxycholic acid 3-sulfate transport via bicarbonate countertransport, encoded by SLCO1B3 or SLCO1B1. PMID 19131563.
- HCO3- [cytosol] + Coprostanol [extracellular] <=> HCO3- [extracellular] + Coprostanol [cytosol]. Coprostanol transport via bicarbonate countertransport, encoded by SLCO1B3 or SLCO1B1 or SLC51A or SLC51B. PMID 25210150, 26579438.
- ATP [cytosol] + H2O [cytosol] + Coprostanol [cytosol] => ADP [cytosol] + H+ [cytosol] + Pi [cytosol] + Coprostanol [extracellular]. Coprostanol ABC bile acid transporter, encoded by ABCC2 or ABCB11 or ABCC3 or ABCC4. PMID 25210150, 26579438, 23506869.
- 2 Na+ [extracellular] + Coprostanol [extracellular] => 2 Na+ [cytosol] + Coprostanol [cytosol]. Coprostanol transport via sodium cotransport, encoded by SLC10A1. PMID 25210150, 26579438.
- HCO3- [cytosol] + Deoxycholic acid 3-sulfate [extracellular] <=> HCO3- [extracellular] + Deoxycholic acid 3-sulfate [cytosol]. Deoxycholic acid 3-sulfate transport via bicarbonate countertransport, encoded by SLCO1B3 or SLCO1B1. PMID 19131563.
- ATP [cytosol] + H2O [cytosol] + Deoxycholic acid 3-sulfate [cytosol] => ADP [cytosol] + H+ [cytosol] + Pi [cytosol] + Deoxycholic acid 3-sulfate [extracellular]. Deoxycholic acid 3-sulfate ABC bile acid transporter, encoded by ABCC2 or ABCC3 or ABCG2 or ABCC4. PMID 19131563, 25210150.
- HCO3- [cytosol] + Glycocholic acid 3-sulfate [extracellular] <=> HCO3- [extracellular] + Glycocholic acid 3-sulfate [cytosol]. Glycocholic acid 3-sulfate transport via bicarbonate countertransport, encoded by SLCO1B3 or SLCO1B1. PMID 19131563.
- ATP [cytosol] + H2O [cytosol] + Glycocholic acid 3-sulfate [cytosol] => ADP [cytosol] + H+ [cytosol] + Pi [cytosol] + Glycocholic acid 3-sulfate [extracellular]. Glycocholic acid 3-sulfate ABC bile acid transporter, encoded by ABCC2 or ABCC3 or ABCG2 or ABCC4. PMID 19131563, 25210150.
- HCO3- [cytosol] + Glycochenodeoxycholic acid 3-sulfate [extracellular] <=> HCO3- [extracellular] + Glycochenodeoxycholic acid 3-sulfate [cytosol]. Glycochenodeoxycholic acid 3-sulfate via bicarbonate countertransport, encoded by SLCO1B3 or SLCO1B1. PMID 19131563.
- ATP [cytosol] + H2O [cytosol] + Glycochenodeoxycholic acid 3-sulfate [cytosol] => ADP [cytosol] + H+ [cytosol] + Pi [cytosol] + Glycochenodeoxycholic acid 3-sulfate [extracellular]. Glycochenodeoxycholic acid 3-sulfate ABC bile acid transporter, encoded by ABCC2 or ABCC3 or ABCG2 or ABCC4. PMID 19131563, 25210150.
- HCO3- [cytosol] + Glycodeoxycholic acid 3-sulfate [extracellular] <=> HCO3- [extracellular] + Glycodeoxycholic acid 3-sulfate [cytosol]. Glycodeoxycholic acid 3-sulfate via bicarbonate countertransport, encoded by SLCO1B3 or SLCO1B1. PMID 19131563.
- ATP [cytosol] + H2O [cytosol] + Glycodeoxycholic acid 3-sulfate [cytosol] => ADP [cytosol] + H+ [cytosol] + Pi [cytosol] + Glycodeoxycholic acid 3-sulfate [extracellular]. Glycodeoxycholic acid 3-sulfate ABC bile acid transporter, encoded by ABCC2 or ABCC3 or ABCG2 or ABCC4. PMID 19131563, 25210150.
- HCO3- [cytosol] + Glycoursodeoxycholic acid 3-sulfate [extracellular] <=> HCO3- [extracellular] + Glycoursodeoxycholic acid 3-sulfate [cytosol]. Glycoursodeoxycholic acid 3-sulfate via bicarbonate countertransport, encoded by SLCO1B3 or SLCO1B1. PMID 19131563.
- ATP [cytosol] + H2O [cytosol] + Glycoursodeoxycholic acid 3-sulfate [cytosol] => ADP [cytosol] + H+ [cytosol] + Pi [cytosol] + Glycoursodeoxycholic acid 3-sulfate [extracellular]. Glycoursodeoxycholic acid 3-sulfate ABC bile acid transporter, encoded by ABCC2 or ABCC3 or ABCG2 or ABCC4. PMID 19131563, 25210150.
- HCO3- [cytosol] + Hyocholic acid; gamma-Muricholate [extracellular] <=> HCO3- [extracellular] + Hyocholic acid; gamma-Muricholate [cytosol]. hyocholic acid transport via bicarbonate countertransport, encoded by SLCO1B3 or SLCO1B1 or SLC51A or SLC51B. PMID 25210150, 26579438.
- ATP [cytosol] + H2O [cytosol] + Hyocholic acid; gamma-Muricholate [cytosol] => ADP [cytosol] + H+ [cytosol] + Pi [cytosol] + Hyocholic acid; gamma-Muricholate [extracellular]. hyocholic acid ABC bile acid transporter, encoded by ABCC2 or ABCB11 or ABCC3. PMID 25210150, 26579438.
- 2 Na+ [extracellular] + Hyocholic acid; gamma-Muricholate [extracellular] => 2 Na+ [cytosol] + Hyocholic acid; gamma-Muricholate [cytosol]. hyocholic acid transport via sodium cotransport, encoded by SLC10A1. PMID 25210150, 26579438.
- Hyocholic acid; gamma-Muricholate [cytosol] <=> Hyocholic acid; gamma-Muricholate [endoplasmic reticulum]. Bile salt transport (hyocholic acid), no gene assigned. PMID 15975683.
- HCO3- [cytosol] + Isochenodeoxycholic acid; 3beta,7alpha-Dihydroxy-5beta-cholanic acid [extracellular] <=> HCO3- [extracellular] + Isochenodeoxycholic acid; 3beta,7alpha-Dihydroxy-5beta-cholanic acid [cytosol]. Isochenodeoxycholic acid transport via bicarbonate countertransport, encoded by SLCO1B3 or SLCO1B1 or SLC51A or SLC51B. PMID 25210150, 26579438.
- ATP [cytosol] + H2O [cytosol] + Isochenodeoxycholic acid; 3beta,7alpha-Dihydroxy-5beta-cholanic acid [cytosol] => ADP [cytosol] + H+ [cytosol] + Pi [cytosol] + Isochenodeoxycholic acid; 3beta,7alpha-Dihydroxy-5beta-cholanic acid [extracellular]. Isochenodeoxycholic acid ABC bile acid transporter, encoded by ABCC2 or ABCB11 or ABCC3 or ABCC4. PMID 25210150, 26579438, 23506869.
- 2 Na+ [extracellular] + Isochenodeoxycholic acid; 3beta,7alpha-Dihydroxy-5beta-cholanic acid [extracellular] => 2 Na+ [cytosol] + Isochenodeoxycholic acid; 3beta,7alpha-Dihydroxy-5beta-cholanic acid [cytosol]. Isochenodeoxycholic acid transport via sodium cotransport, encoded by SLC10A1. PMID 25210150, 26579438.
- HCO3- [cytosol] + Isochenodeoxycholic acid; 3beta,7alpha,12alpha-Trihydroxy-5beta-cholanic acid [extracellular] <=> HCO3- [extracellular] + Isochenodeoxycholic acid; 3beta,7alpha,12alpha-Trihydroxy-5beta-cholanic acid [cytosol]. Isocholic acid transport via bicarbonate countertransport, encoded by SLCO1B3 or SLCO1B1 or SLC51A or SLC51B. PMID 25210150, 26579438.
- ATP [cytosol] + H2O [cytosol] + Isochenodeoxycholic acid; 3beta,7alpha,12alpha-Trihydroxy-5beta-cholanic acid [cytosol] => ADP [cytosol] + H+ [cytosol] + Pi [cytosol] + Isochenodeoxycholic acid; 3beta,7alpha,12alpha-Trihydroxy-5beta-cholanic acid [extracellular]. Isocholic acid ABC bile acid transporter, encoded by ABCC2 or ABCB11 or ABCC3 or ABCC4. PMID 25210150, 26579438, 23506869.
- 2 Na+ [extracellular] + Isochenodeoxycholic acid; 3beta,7alpha,12alpha-Trihydroxy-5beta-cholanic acid [extracellular] => 2 Na+ [cytosol] + Isochenodeoxycholic acid; 3beta,7alpha,12alpha-Trihydroxy-5beta-cholanic acid [cytosol]. Isocholic acid transport via sodium cotransport, encoded by SLC10A1. PMID 25210150, 26579438.
- HCO3- [cytosol] + Lithocholic acid 3-sulfate [extracellular] <=> HCO3- [extracellular] + Lithocholic acid 3-sulfate [cytosol]. Lithocholic acid 3-sulfate transport via bicarbonate countertransport, encoded by SLCO1B3 or SLCO1B1. PMID 19131563.
- ATP [cytosol] + H2O [cytosol] + Lithocholic acid 3-sulfate [cytosol] => ADP [cytosol] + H+ [cytosol] + Pi [cytosol] + Lithocholic acid 3-sulfate [extracellular]. Lithocholic acid 3-sulfate ABC bile acid transporter, encoded by ABCC2 or ABCC3 or ABCG2 or ABCC4. PMID 19131563, 25210150.
- HCO3- [cytosol] + Taurocholic acid 3-sulfate [extracellular] <=> HCO3- [extracellular] + Taurocholic acid 3-sulfate [cytosol]. Taurocholic acid 3-sulfate transport via bicarbonate countertransport, encoded by SLCO1B3 or SLCO1B1. PMID 19131563.
- HCO3- [cytosol] + Taurochenodeoxycholic acid 3-sulfate [extracellular] <=> HCO3- [extracellular] + Taurochenodeoxycholic acid 3-sulfate [cytosol]. Taurochenodeoxycholic acid 3-sulfate transport via bicarbonate countertransport, encoded by SLCO1B3 or SLCO1B1. PMID 19131563.
- HCO3- [cytosol] + Taurodeoxycholic acid 3-sulfate [extracellular] <=> HCO3- [extracellular] + Taurodeoxycholic acid 3-sulfate [cytosol]. Taurodeoxycholic acid 3-sulfate transport via bicarbonate countertransport, encoded by SLCO1B3 or SLCO1B1. PMID 19131563.
- HCO3- [cytosol] + Taurohyocholic acid; N-(3alpha,6alpha,7alpha-Trihydroxy-5beta-cholan-24-oyl)taurine [extracellular] <=> HCO3- [extracellular] + Taurohyocholic acid; N-(3alpha,6alpha,7alpha-Trihydroxy-5beta-cholan-24-oyl)taurine [cytosol]. taurohyocholic acid transport via bicarbonate countertransport, encoded by SLCO1B3 or SLCO1B1 or SLC51A or SLC51B. PMID 25210150, 26579438.
- HCO3- [cytosol] + Tauroursodeoxycholic acid 3-sulfate [extracellular] <=> HCO3- [extracellular] + Tauroursodeoxycholic acid 3-sulfate [cytosol]. Tauroursodeoxycholic acid 3-sulfate transport via bicarbonate countertransport, encoded by SLCO1B3 or SLCO1B1. PMID 19131563.
- HCO3- [cytosol] + Ursocholic acid; 3alpha,7beta,12alpha-Trihydroxy-5beta-cholan-24-oic acid; 3alpha,7beta,12alpha-Trihydroxy-5beta-cholanic acid; 7beta-Hydroxyisocholic acid; 7-Epicholic acid [extracellular] <=> HCO3- [extracellular] + Ursocholic acid; 3alpha,7beta,12alpha-Trihydroxy-5beta-cholan-24-oic acid; 3alpha,7beta,12alpha-Trihydroxy-5beta-cholanic acid; 7beta-Hydroxyisocholic acid; 7-Epicholic acid [cytosol]. Ursocholic acid transport via bicarbonate countertransport, encoded by SLCO1B3 or SLCO1B1 or SLC51A or SLC51B. PMID 25210150, 26579438.
- HCO3- [cytosol] + Ursodeoxycholic acid 3-sulfate [extracellular] <=> HCO3- [extracellular] + Ursodeoxycholic acid 3-sulfate [cytosol]. Ursodeoxycholic acid 3-sulfate transport via bicarbonate countertransport, encoded by SLCO1B3 or SLCO1B1. PMID 19131563.
- HCO3- [cytosol] + ursodeoxycholate [extracellular] <=> HCO3- [extracellular] + ursodeoxycholate [cytosol]. Ursodeoxycholic acid transport via bicarbonate countertransport, encoded by SLCO1B3 or SLCO1B1 or SLC51A or SLC51B. PMID 25210150, 26579438.
- ATP [cytosol] + H2O [cytosol] + ursodeoxycholate [cytosol] => ADP [cytosol] + H+ [cytosol] + Pi [cytosol] + ursodeoxycholate [extracellular]. Transport of Bile Acid, Ursodeoxycholate, Active Transport, encoded by ABCC2 or ABCB11 or ABCC3 or ABCC4. PMID 19498215.
- 2 Na+ [extracellular] + ursodeoxycholate [extracellular] => 2 Na+ [cytosol] + ursodeoxycholate [cytosol]. Ursodeoxycholic acid transport via sodium cotransport, encoded by SLC10A1. PMID 25210150, 26579438.
- ATP [cytosol] + H2O [cytosol] + Ursodeoxycholic acid 3-sulfate [cytosol] => ADP [cytosol] + H+ [cytosol] + Pi [cytosol] + Ursodeoxycholic acid 3-sulfate [extracellular]. Ursodeoxycholic acid 3-sulfate ABC bile acid transporter, encoded by ABCC2 or ABCC3 or ABCG2 or ABCC4. PMID 19131563, 25210150.
- ATP [cytosol] + H2O [cytosol] + Ursocholic acid; 3alpha,7beta,12alpha-Trihydroxy-5beta-cholan-24-oic acid; 3alpha,7beta,12alpha-Trihydroxy-5beta-cholanic acid; 7beta-Hydroxyisocholic acid; 7-Epicholic acid [cytosol] => ADP [cytosol] + H+ [cytosol] + Pi [cytosol] + Ursocholic acid; 3alpha,7beta,12alpha-Trihydroxy-5beta-cholan-24-oic acid; 3alpha,7beta,12alpha-Trihydroxy-5beta-cholanic acid; 7beta-Hydroxyisocholic acid; 7-Epicholic acid [extracellular]. Ursocholic acid ABC bile acid transporter, encoded by ABCC2 or ABCB11 or ABCC3 or ABCC4. PMID 25210150, 26579438, 23506869.
- 2 Na+ [extracellular] + Ursocholic acid; 3alpha,7beta,12alpha-Trihydroxy-5beta-cholan-24-oic acid; 3alpha,7beta,12alpha-Trihydroxy-5beta-cholanic acid; 7beta-Hydroxyisocholic acid; 7-Epicholic acid [extracellular] => 2 Na+ [cytosol] + Ursocholic acid; 3alpha,7beta,12alpha-Trihydroxy-5beta-cholan-24-oic acid; 3alpha,7beta,12alpha-Trihydroxy-5beta-cholanic acid; 7beta-Hydroxyisocholic acid; 7-Epicholic acid [cytosol]. Ursocholic acid transport via sodium cotransport, encoded by SLC10A1. PMID 25210150, 26579438.
- ATP [cytosol] + H2O [cytosol] + Tauroursodeoxycholic acid 3-sulfate [cytosol] => ADP [cytosol] + H+ [cytosol] + Pi [cytosol] + Tauroursodeoxycholic acid 3-sulfate [extracellular]. Tauroursodeoxycholic acid 3-sulfate ABC bile acid transporter, encoded by ABCC2 or ABCC3 or ABCG2 or ABCC4. PMID 19131563, 25210150.
- ATP [cytosol] + H2O [cytosol] + Taurohyocholic acid; N-(3alpha,6alpha,7alpha-Trihydroxy-5beta-cholan-24-oyl)taurine [cytosol] => ADP [cytosol] + H+ [cytosol] + Pi [cytosol] + Taurohyocholic acid; N-(3alpha,6alpha,7alpha-Trihydroxy-5beta-cholan-24-oyl)taurine [extracellular]. taurohyocholic acid ABC bile acid transporter, encoded by ABCC2 or ABCB11 or ABCC3. PMID 25210150, 26579438.
- 2 Na+ [extracellular] + Taurohyocholic acid; N-(3alpha,6alpha,7alpha-Trihydroxy-5beta-cholan-24-oyl)taurine [extracellular] => 2 Na+ [cytosol] + Taurohyocholic acid; N-(3alpha,6alpha,7alpha-Trihydroxy-5beta-cholan-24-oyl)taurine [cytosol]. taurohyocholic acid transport via sodium cotransport, encoded by SLC10A1. PMID 25210150, 26579438.
- ATP [cytosol] + H2O [cytosol] + Taurodeoxycholic acid 3-sulfate [cytosol] => ADP [cytosol] + H+ [cytosol] + Pi [cytosol] + Taurodeoxycholic acid 3-sulfate [extracellular]. Taurodeoxycholic acid 3-sulfate ABC bile acid transporter, encoded by ABCC2 or ABCC3 or ABCG2 or ABCC4. PMID 19131563, 25210150.
- ATP [cytosol] + H2O [cytosol] + Taurochenodeoxycholic acid 3-sulfate [cytosol] => ADP [cytosol] + H+ [cytosol] + Pi [cytosol] + Taurochenodeoxycholic acid 3-sulfate [extracellular]. Taurochenodeoxycholic acid 3-sulfate ABC bile acid transporter, encoded by ABCC2 or ABCC3 or ABCG2 or ABCC4. PMID 19131563, 25210150.
- ATP [cytosol] + H2O [cytosol] + Taurocholic acid 3-sulfate [cytosol] => ADP [cytosol] + H+ [cytosol] + Pi [cytosol] + Taurocholic acid 3-sulfate [extracellular]. Taurocholic acid 3-sulfate ABC bile acid transporter, encoded by ABCC2 or ABCC3 or ABCG2 or ABCC4. PMID 19131563, 25210150.
- ATP [cytosol] + H2O [cytosol] + sulfochenodeoxycholate [cytosol] => ADP [cytosol] + H+ [cytosol] + Pi [cytosol] + sulfochenodeoxycholate [extracellular]. Transport of Bile Acid, Sulfochenodeoxycholate, Active Transport, encoded by ABCC2 or ABCC3 or ABCG2 or ABCC4. PMID 19498215.
- 2 Na+ [extracellular] + sulfochenodeoxycholate [extracellular] => 2 Na+ [cytosol] + sulfochenodeoxycholate [cytosol]. HMR_5439, encoded by SLC10A1. PMID 11076396, 11819755, 17404808, 6384004.
- chloride [extracellular] + 2 sulfate [cytosol] => chloride [cytosol] + 2 sulfate [extracellular]. HMR_6530, encoded by SLC26A6.
- 2 Na+ [extracellular] + sulfate [extracellular] => 2 Na+ [cytosol] + sulfate [cytosol]. HMR_7699, encoded by SLC13A4.
- succinate [cytosol] + sulfate [mitochondria] <=> succinate [mitochondria] + sulfate [cytosol]. HMR_4863, encoded by SLC25A10. PMID 14598172, 10585886, 4424886, 4441366, 5099217, 8329439.
- AKG [cytosol] + succinate [mitochondria] <=> AKG [mitochondria] + succinate [cytosol]. HMR_4851, encoded by SLC25A10. PMID 14598172, 17173541, 18406340, 10585886, 4424886, 4441366, 5099217, 8329439.
- AKG [cytosol] + L-2-aminoadipate [mitochondria] <=> AKG [mitochondria] + L-2-aminoadipate [cytosol]. HMR_8022, encoded by SLC25A21.
- 2-oxoadipate [cytosol] + AKG [mitochondria] <=> 2-oxoadipate [mitochondria] + AKG [cytosol]. HMR_4237, encoded by SLC25A21. PMID 14598172.
- AKG [cytosol] + pyruvate [extracellular] <=> AKG [extracellular] + pyruvate [cytosol]. HMR_6014, encoded by SLC16A8 or SLC16A6 or SLC16A7 or SLC16A3 or SLC16A1 or SLC16A4 or SLC16A5. PMID 12739169.
- AKG [extracellular] + Na+ [extracellular] => AKG [cytosol] + Na+ [cytosol]. HMR_4933, encoded by SLC25A19. PMID 11287335, 11327718.
- acetate [extracellular] + AKG [cytosol] <=> acetate [cytosol] + AKG [extracellular]. HMR_6022, encoded by SLC16A8 or SLC16A6 or SLC16A7 or SLC16A3 or SLC16A1 or SLC16A4 or SLC16A5. PMID 12739169.
- acetate [cytosol] + acetoacetate [extracellular] <=> acetate [extracellular] + acetoacetate [cytosol]. HMR_6001, encoded by SLC16A8 or SLC16A6 or SLC16A7 or SLC16A3 or SLC16A1 or SLC16A4 or SLC16A5. PMID 12739169.
- acetate [extracellular] + H+ [extracellular] => acetate [cytosol] + H+ [cytosol]. HMR_4935, encoded by SLC16A8 or SLC16A6 or SLC16A7 or SLC16A3 or SLC16A1 or SLC16A4 or SLC16A5. PMID 12107270, 12739169, 12829793, 17173541, 17245649, 18305372, 18375207, 8476015, 8557697, 9651205, 9786900.
- 2-hydroxybutyrate [cytosol] + acetate [extracellular] <=> 2-hydroxybutyrate [extracellular] + acetate [cytosol]. HMR_6008, encoded by SLC16A8 or SLC16A6 or SLC16A7 or SLC16A3 or SLC16A1 or SLC16A4 or SLC16A5. PMID 12739169.
- 2-hydroxybutyrate [cytosol] + acetoacetate [extracellular] <=> 2-hydroxybutyrate [extracellular] + acetoacetate [cytosol]. HMR_6006, encoded by SLC16A8 or SLC16A6 or SLC16A7 or SLC16A3 or SLC16A1 or SLC16A4 or SLC16A5. PMID 12739169.
- 2-hydroxybutyrate [cytosol] + pyruvate [extracellular] <=> 2-hydroxybutyrate [extracellular] + pyruvate [cytosol]. HMR_6007, encoded by SLC16A8 or SLC16A6 or SLC16A7 or SLC16A3 or SLC16A1 or SLC16A4 or SLC16A5. PMID 12739169.
- 2-hydroxybutyrate [cytosol] + formate [extracellular] <=> 2-hydroxybutyrate [extracellular] + formate [cytosol]. HMR_6009, encoded by SLC16A8 or SLC16A6 or SLC16A7 or SLC16A3 or SLC16A1 or SLC16A4 or SLC16A5. PMID 12739169.
- 2-hydroxybutyrate [cytosol] + propanoate [extracellular] <=> 2-hydroxybutyrate [extracellular] + propanoate [cytosol]. HMR_6010, encoded by SLC16A8 or SLC16A6 or SLC16A7 or SLC16A3 or SLC16A1 or SLC16A4 or SLC16A5. PMID 12739169.
- 2-hydroxybutyrate [cytosol] + L-lactate [extracellular] <=> 2-hydroxybutyrate [extracellular] + L-lactate [cytosol]. HMR_6011, encoded by SLC16A8 or SLC16A6 or SLC16A7 or SLC16A3 or SLC16A1 or SLC16A4 or SLC16A5. PMID 12739169.
- 2-hydroxybutyrate [cytosol] + butyrate [extracellular] <=> 2-hydroxybutyrate [extracellular] + butyrate [cytosol]. HMR_6012, encoded by SLC16A8 or SLC16A6 or SLC16A7 or SLC16A3 or SLC16A1 or SLC16A4 or SLC16A5. PMID 12739169.
- 2-hydroxybutyrate [cytosol] + retinoate [extracellular] <=> 2-hydroxybutyrate [extracellular] + retinoate [cytosol]. HMR_6013, encoded by SLC16A8 or SLC16A6 or SLC16A7 or SLC16A3 or SLC16A1 or SLC16A4 or SLC16A5. PMID 12739169.
- 2-hydroxybutyrate [cytosol] + AKG [extracellular] <=> 2-hydroxybutyrate [extracellular] + AKG [cytosol]. HMR_6030, encoded by SLC16A8 or SLC16A6 or SLC16A7 or SLC16A3 or SLC16A1 or SLC16A4 or SLC16A5. PMID 12739169.
- (R)-3-hydroxybutanoate [cytosol] + 2-hydroxybutyrate [extracellular] <=> (R)-3-hydroxybutanoate [extracellular] + 2-hydroxybutyrate [cytosol]. HMR_6054, encoded by SLC16A8 or SLC16A6 or SLC16A7 or SLC16A3 or SLC16A1 or SLC16A4 or SLC16A5. PMID 12739169.
- (R)-3-hydroxybutanoate [extracellular] + H+ [extracellular] => (R)-3-hydroxybutanoate [cytosol] + H+ [cytosol]. HMR_5018, encoded by SLC16A8 or SLC16A6 or SLC16A7 or SLC16A3 or SLC16A1 or SLC16A4 or SLC16A5. PMID 12739169, 18305372.
- (R)-3-hydroxybutanoate [cytosol] + pyruvate [extracellular] <=> (R)-3-hydroxybutanoate [extracellular] + pyruvate [cytosol]. HMR_6021, encoded by SLC16A8 or SLC16A6 or SLC16A7 or SLC16A3 or SLC16A1 or SLC16A4 or SLC16A5. PMID 12739169.
- (R)-3-hydroxybutanoate [cytosol] + AKG [extracellular] <=> (R)-3-hydroxybutanoate [extracellular] + AKG [cytosol]. HMR_6029, encoded by SLC16A8 or SLC16A6 or SLC16A7 or SLC16A3 or SLC16A1 or SLC16A4 or SLC16A5. PMID 12739169.
- (R)-3-hydroxybutanoate [cytosol] + acetate [extracellular] <=> (R)-3-hydroxybutanoate [extracellular] + acetate [cytosol]. HMR_6036, encoded by SLC16A8 or SLC16A6 or SLC16A7 or SLC16A3 or SLC16A1 or SLC16A4 or SLC16A5. PMID 12739169.
- (R)-3-hydroxybutanoate [cytosol] + formate [extracellular] <=> (R)-3-hydroxybutanoate [extracellular] + formate [cytosol]. HMR_6041, encoded by SLC16A8 or SLC16A6 or SLC16A7 or SLC16A3 or SLC16A1 or SLC16A4 or SLC16A5. PMID 12739169.
- (R)-3-hydroxybutanoate [cytosol] + propanoate [extracellular] <=> (R)-3-hydroxybutanoate [extracellular] + propanoate [cytosol]. HMR_6045, encoded by SLC16A8 or SLC16A6 or SLC16A7 or SLC16A3 or SLC16A1 or SLC16A4 or SLC16A5. PMID 12739169.
- (R)-3-hydroxybutanoate [cytosol] + acetoacetate [extracellular] <=> (R)-3-hydroxybutanoate [extracellular] + acetoacetate [cytosol]. HMR_6047, encoded by SLC16A8 or SLC16A6 or SLC16A7 or SLC16A3 or SLC16A1 or SLC16A4 or SLC16A5. PMID 12739169.
- (R)-3-hydroxybutanoate [cytosol] + L-lactate [extracellular] <=> (R)-3-hydroxybutanoate [extracellular] + L-lactate [cytosol]. HMR_6050, encoded by SLC16A8 or SLC16A6 or SLC16A7 or SLC16A3 or SLC16A1 or SLC16A4 or SLC16A5. PMID 12739169.
- (R)-3-hydroxybutanoate [cytosol] + butyrate [extracellular] <=> (R)-3-hydroxybutanoate [extracellular] + butyrate [cytosol]. HMR_6052, encoded by SLC16A8 or SLC16A6 or SLC16A7 or SLC16A3 or SLC16A1 or SLC16A4 or SLC16A5. PMID 12739169.
- (R)-3-hydroxybutanoate [cytosol] + retinoate [extracellular] <=> (R)-3-hydroxybutanoate [extracellular] + retinoate [cytosol]. HMR_6053, encoded by SLC16A8 or SLC16A6 or SLC16A7 or SLC16A3 or SLC16A1 or SLC16A4 or SLC16A5. PMID 12739169.
- acetoacetate [cytosol] + retinoate [extracellular] <=> acetoacetate [extracellular] + retinoate [cytosol]. HMR_6005, encoded by SLC16A8 or SLC16A6 or SLC16A7 or SLC16A3 or SLC16A1 or SLC16A4 or SLC16A5. PMID 12739169.
- acetoacetate [extracellular] + H+ [extracellular] => acetoacetate [cytosol] + H+ [cytosol]. HMR_4976, encoded by SLC16A8 or SLC16A6 or SLC16A7 or SLC16A3 or SLC16A1 or SLC16A4 or SLC16A5. PMID 12107270, 12739169, 12829793, 17173541, 17245649, 18305372, 18375207, 8476015, 8557697, 9786900.
- acetoacetate [cytosol] + pyruvate [extracellular] <=> acetoacetate [extracellular] + pyruvate [cytosol]. HMR_6000, encoded by SLC16A8 or SLC16A6 or SLC16A7 or SLC16A3 or SLC16A1 or SLC16A4 or SLC16A5. PMID 12739169.
- acetoacetate [cytosol] + formate [extracellular] <=> acetoacetate [extracellular] + formate [cytosol]. HMR_6002, encoded by SLC16A8 or SLC16A6 or SLC16A7 or SLC16A3 or SLC16A1 or SLC16A4 or SLC16A5. PMID 12739169.
- acetoacetate [cytosol] + propanoate [extracellular] <=> acetoacetate [extracellular] + propanoate [cytosol]. HMR_6003, encoded by SLC16A8 or SLC16A6 or SLC16A7 or SLC16A3 or SLC16A1 or SLC16A4 or SLC16A5. PMID 12739169.
- acetoacetate [extracellular] + L-lactate [cytosol] <=> acetoacetate [cytosol] + L-lactate [extracellular]. HMR_6004, encoded by SLC16A8 or SLC16A6 or SLC16A7 or SLC16A3 or SLC16A1 or SLC16A4 or SLC16A5. PMID 12739169.
- acetoacetate [extracellular] + AKG [cytosol] <=> acetoacetate [cytosol] + AKG [extracellular]. HMR_6025, encoded by SLC16A8 or SLC16A6 or SLC16A7 or SLC16A3 or SLC16A1 or SLC16A4 or SLC16A5. PMID 12739169.
- acetoacetate [cytosol] + butyrate [extracellular] <=> acetoacetate [extracellular] + butyrate [cytosol]. HMR_6046, encoded by SLC16A8 or SLC16A6 or SLC16A7 or SLC16A3 or SLC16A1 or SLC16A4 or SLC16A5. PMID 12739169.
- butyrate [extracellular] <=> butyrate [cytosol]. HMR_0155, encoded by SLC27A6 or FABP3 or SLC27A1 or CD36 or SLC27A3 or FABP2 or FABP7 or FABP5 or SLC27A4 or FABP6 or FABP4 or FABP9.
- butyrate [cytosol] + pyruvate [extracellular] <=> butyrate [extracellular] + pyruvate [cytosol]. HMR_6019, encoded by SLC16A8 or SLC16A6 or SLC16A7 or SLC16A3 or SLC16A1 or SLC16A4 or SLC16A5. PMID 12739169.
- AKG [cytosol] + butyrate [extracellular] <=> AKG [extracellular] + butyrate [cytosol]. HMR_6027, encoded by SLC16A8 or SLC16A6 or SLC16A7 or SLC16A3 or SLC16A1 or SLC16A4 or SLC16A5. PMID 12739169.
- AKG [extracellular] + 3 Na+ [extracellular] => AKG [cytosol] + 3 Na+ [cytosol]. HMR_5992, encoded by SLC13A3. PMID 12739168, 12915942.
- AKG [cytosol] + formate [extracellular] <=> AKG [extracellular] + formate [cytosol]. HMR_6023, encoded by SLC16A8 or SLC16A6 or SLC16A7 or SLC16A3 or SLC16A1 or SLC16A4 or SLC16A5. PMID 12739169.
- AKG [cytosol] + propanoate [extracellular] <=> AKG [extracellular] + propanoate [cytosol]. HMR_6024, encoded by SLC16A8 or SLC16A6 or SLC16A7 or SLC16A3 or SLC16A1 or SLC16A4 or SLC16A5. PMID 12739169.
- AKG [cytosol] + L-lactate [extracellular] <=> AKG [extracellular] + L-lactate [cytosol]. HMR_6026, encoded by SLC16A8 or SLC16A6 or SLC16A7 or SLC16A3 or SLC16A1 or SLC16A4 or SLC16A5. PMID 12739169.
- AKG [cytosol] + retinoate [extracellular] <=> AKG [extracellular] + retinoate [cytosol]. HMR_6028, encoded by SLC16A8 or SLC16A6 or SLC16A7 or SLC16A3 or SLC16A1 or SLC16A4 or SLC16A5. PMID 12739169.
- AKG [cytosol] + 4-hydroxy-2-quinolinecarboxylic acid [extracellular] <=> 4-hydroxy-2-quinolinecarboxylic acid [cytosol] + AKG [extracellular]. Transport of Kynurenic Acid, encoded by SLC22A8.
- AKG [extracellular] + homovanillate [cytosol] <=> AKG [cytosol] + homovanillate [extracellular]. Transport of Homovanillate by Oat3, encoded by SLC22A8. PMID 11967025, 12679720, 21865262.
- AKG [cytosol] + dehydroepiandrosterone sulfate [extracellular] => AKG [extracellular] + dehydroepiandrosterone sulfate [cytosol]. HMR 9623, encoded by SLC22A7 or SLC22A11.
- AKG [extracellular] + 3-Hydroxy-Glutarate [cytosol] <=> AKG [cytosol] + 3-Hydroxy-Glutarate [extracellular]. Transport of 3-Hydroxy-Glutarate, Extracellular, Antiport, encoded by SLC22A8.
- AKG [cytosol] + estrone 3-sulfate [extracellular] => AKG [extracellular] + estrone 3-sulfate [cytosol]. HMR 9624, encoded by SLC22A7 or SLC22A11.
- AKG [extracellular] + 2-Hydroxy-Glutarate [cytosol] <=> AKG [cytosol] + 2-Hydroxy-Glutarate [extracellular]. Transport of 2-Hydroxy-Glutarate, Extracellular, Antiport, encoded by SLC22A8.
- AKG [cytosol] + malate [mitochondria] <=> AKG [mitochondria] + malate [cytosol]. HMR_4852, encoded by SLC25A11. PMID 14598172, 17173541, 18406340, 10585886, 4424886, 4441366, 5099217, 8329439.
- AKG [mitochondria] + citrate [cytosol] + H+ [cytosol] => AKG [cytosol] + citrate [mitochondria] + H+ [mitochondria]. HMR_6286, encoded by SLC25A1. PMID 14598172.
- AKG [cytosol] + Pi [mitochondria] <=> AKG [mitochondria] + Pi [cytosol]. HMR_6330, encoded by SLC25A10. PMID 14598172, 10585886, 4424886, 4441366, 5099217, 8329439.
- AKG [mitochondria] + H+ [cytosol] + isocitrate [cytosol] => AKG [cytosol] + H+ [mitochondria] + isocitrate [mitochondria]. HMR_6289, encoded by SLC25A1. PMID 14598172.
- AKG [cytosol] + GSH [mitochondria] <=> AKG [mitochondria] + GSH [cytosol]. HMR_6391, encoded by SLC25A11. PMID 15845418.
- AKG [mitochondria] + cis-aconitate [cytosol] + H+ [cytosol] => AKG [cytosol] + cis-aconitate [mitochondria] + H+ [mitochondria]. HMR_6293, encoded by SLC25A1. PMID 14598172.
- AKG [cytosol] + isocitrate [peroxisome] => AKG [peroxisome] + isocitrate [cytosol]. HMR_0713, encoded by HIF1A. PMID 16919238, 14598172, 18406340, 8132483, 17173541.
- citrate [cytosol] + isocitrate [mitochondria] <=> citrate [mitochondria] + isocitrate [cytosol]. HMR_4972, encoded by SLC25A1. PMID 14598172.
- citrate [mitochondria] + H+ [mitochondria] + malate [cytosol] => citrate [cytosol] + H+ [cytosol] + malate [mitochondria]. HMR 4964, encoded by SLC25A1. PMID 14598172, 18406340, 8132483, 16919238, 17173541.
- citrate [mitochondria] + PEP [cytosol] <=> citrate [cytosol] + PEP [mitochondria]. HMR_4971, encoded by SLC25A1. PMID 14598172.
- cis-aconitate [cytosol] + citrate [mitochondria] <=> cis-aconitate [mitochondria] + citrate [cytosol]. HMR_6276, encoded by SLC25A1. PMID 14598172.
- cis-aconitate [cytosol] + isocitrate [mitochondria] <=> cis-aconitate [mitochondria] + isocitrate [cytosol]. HMR_6277, encoded by SLC25A1. PMID 14598172.
- cis-aconitate [mitochondria] + PEP [cytosol] <=> cis-aconitate [cytosol] + PEP [mitochondria]. HMR_6298, encoded by SLC25A1. PMID 14598172.
- cis-aconitate [cytosol] + H+ [cytosol] + succinate [mitochondria] => cis-aconitate [mitochondria] + H+ [mitochondria] + succinate [cytosol]. HMR_6294, encoded by SLC25A1. PMID 14598172.
- AKG [cytosol] + cis-aconitate [mitochondria] <=> AKG [mitochondria] + cis-aconitate [cytosol]. Mitochondrial Carrier (Mc) Tcdb:2.A.29.7.2, encoded by SLC25A1. PMID 14598172, 16919238, 17173541, 18406340, 8132483.
- AKG [cytosol] + isocitrate [mitochondria] <=> AKG [mitochondria] + isocitrate [cytosol]. Mitochondrial Carrier (Mc) Tcdb:2.A.29.7.2, encoded by SLC25A1. PMID 14598172, 16919238, 17173541, 18406340, 8132483.
- AKG [cytosol] + citrate [mitochondria] <=> AKG [mitochondria] + citrate [cytosol]. Mitochondrial Carrier (Mc) Tcdb:2.A.29.7.2, encoded by SLC25A1. PMID 14598172, 16919238, 17173541, 18406340, 8132483.
- citrate [cytosol] + H+ [cytosol] + succinate [mitochondria] => citrate [mitochondria] + H+ [mitochondria] + succinate [cytosol]. HMR_6287, encoded by SLC25A1. PMID 14598172.
- citrate [cytosol] + malate [mitochondria] <=> citrate [mitochondria] + malate [cytosol]. Citrate Transport, Mitochondrial (EC 4.2.1.56), encoded by SLC25A1. PMID 14598172.
- citrate [cytosol] + succinate [mitochondria] <=> citrate [mitochondria] + succinate [cytosol]. Mitochondrial Carrier (Mc) Tcdb:2.A.29.7.2, encoded by SLC25A1. PMID 14598172, 16919238, 17173541, 18406340, 8132483.
- citrate [mitochondria] + oxalate [cytosol] <=> citrate [cytosol] + oxalate [mitochondria]. Mitochondrial Carrier (Mc) Tcdb:2.A.29.7.2, encoded by SLC25A1. PMID 14598172, 16919238, 17173541, 18406340, 8132483.
- citrate [cytosol] + H+ [cytosol] + oxalate [mitochondria] => citrate [mitochondria] + H+ [mitochondria] + oxalate [cytosol]. HMR_6288, encoded by SLC25A1. PMID 14598172.
- 2 chloride [extracellular] + oxalate [cytosol] => 2 chloride [cytosol] + oxalate [extracellular]. HMR_6531, encoded by SLC26A6.
- 2 HCO3- [cytosol] + oxalate [extracellular] => 2 HCO3- [extracellular] + oxalate [cytosol]. HMR_7902, encoded by SLC26A3 or SLC26A1 or SLC26A2.
- oxalate [cytosol] + 2 sulfate [extracellular] => oxalate [extracellular] + 2 sulfate [cytosol]. HMR_8736, encoded by SLC26A6.
- malate [cytosol] + sulfate [mitochondria] <=> malate [mitochondria] + sulfate [cytosol]. HMR_4867, encoded by SLC25A10. PMID 14598172, 10585886, 4424886, 4441366, 5099217, 8329439.
- fumarate [cytosol] + malate [mitochondria] <=> fumarate [mitochondria] + malate [cytosol]. HMR_4855, encoded by SLC25A11. PMID 14598172, 17173541, 18406340, 10585886, 4424886, 4441366, 5099217, 8329439.
- fumarate [mitochondria] + Pi [cytosol] <=> fumarate [cytosol] + Pi [mitochondria]. HMR_3971, encoded by SLC25A10.
- fumarate [cytosol] + succinate [mitochondria] <=> fumarate [mitochondria] + succinate [cytosol]. HMR_4854, encoded by SLC25A10. PMID 14598172, 17173541, 18406340, 10585886, 4424886, 4441366, 5099217, 8329439.
- fumarate [cytosol] + thiosulfate [mitochondria] <=> fumarate [mitochondria] + thiosulfate [cytosol]. HMR_6521, encoded by SLC25A10.
- fumarate [cytosol] + sulfite [mitochondria] <=> fumarate [mitochondria] + sulfite [cytosol]. HMR_8741, encoded by SLC25A10.
- fumarate [cytosol] + sulfate [mitochondria] <=> fumarate [mitochondria] + sulfate [cytosol]. HMR_8742, encoded by SLC25A10.
- malonate [cytosol] + sulfate [mitochondria] <=> malonate [mitochondria] + sulfate [cytosol]. HMR_4871, encoded by SLC25A10. PMID 14598172, 10585886, 4424886, 4441366, 5099217, 8329439.
- malonate [mitochondria] + Pi [cytosol] <=> malonate [cytosol] + Pi [mitochondria]. HMR_4870, encoded by SLC25A10. PMID 14598172, 10585886, 4424886, 4441366, 5099217, 8329439.
- malonate [cytosol] + sulfite [mitochondria] <=> malonate [mitochondria] + sulfite [cytosol]. HMR_4872, encoded by SLC25A10. PMID 14598172, 10585886, 4424886, 4441366, 5099217, 8329439.
- 2 ferricytochrome C [mitochondria] + H2O [cytosol] + sulfite [cytosol] => 2 ferrocytochrome C [mitochondria] + 2 H+ [cytosol] + sulfate [cytosol]. HMR_4184 (EC 1.8.2.1), encoded by SUOX. PMID 17459792.
- sulfate [cytosol] + 5-hydroxyindoleacetate [extracellular] <=> 5-hydroxyindoleacetate [cytosol] + sulfate [extracellular]. Transport of 5-Hydroxyindoleacetate, encoded by SLC4A1.
- 2 H+ [extracellular] + sulfate [extracellular] => 2 H+ [cytosol] + sulfate [cytosol]. HMR_9590, encoded by SLC26A1 or SLC26A2.
- succinate [cytosol] + sulfite [mitochondria] <=> succinate [mitochondria] + sulfite [cytosol]. HMR_4864, encoded by SLC25A10. PMID 14598172, 10585886, 4424886, 4441366, 5099217, 8329439.
- Pi [cytosol] + succinate [mitochondria] <=> Pi [mitochondria] + succinate [cytosol]. HMR_4862, encoded by SLC25A10. PMID 14598172, 10585886, 4424886, 4441366, 5099217, 8329439.
- isocitrate [mitochondria] + succinate [cytosol] <=> isocitrate [cytosol] + succinate [mitochondria]. Mitochondrial Carrier (Mc) Tcdb:2.A.29.7.2, encoded by SLC25A1. PMID 14598172, 16919238, 17173541, 18406340, 8132483.
- H+ [cytosol] + isocitrate [cytosol] + succinate [mitochondria] => H+ [mitochondria] + isocitrate [mitochondria] + succinate [cytosol]. HMR_6290, encoded by SLC25A1. PMID 14598172.
- isocitrate [mitochondria] + PEP [cytosol] <=> isocitrate [cytosol] + PEP [mitochondria]. HMR_6297, encoded by SLC25A1. PMID 14598172.
- H+ [cytosol] + isocitrate [cytosol] + malate [mitochondria] => H+ [mitochondria] + isocitrate [mitochondria] + malate [cytosol]. HMR_6291, encoded by SLC25A1. PMID 14598172.
- isocitrate [mitochondria] + malate [cytosol] <=> isocitrate [cytosol] + malate [mitochondria]. Mitochondrial Carrier (Mc) Tcdb:2.A.29.7.2, encoded by SLC25A1. PMID 14598172, 16919238, 17173541, 18406340, 8132483.
- H+ [cytosol] + isocitrate [cytosol] + oxalate [mitochondria] => H+ [mitochondria] + isocitrate [mitochondria] + oxalate [cytosol]. HMR_6292, encoded by SLC25A1. PMID 14598172.
- isocitrate [mitochondria] + oxalate [cytosol] <=> isocitrate [cytosol] + oxalate [mitochondria]. Mitochondrial Carrier (Mc) Tcdb:2.A.29.7.2, encoded by SLC25A1. PMID 14598172, 16919238, 17173541, 18406340, 8132483.
- isocitrate [cytosol] <=> isocitrate [peroxisome]. HMR_6986, no gene assigned.
- cis-aconitate [cytosol] + H+ [cytosol] + oxalate [mitochondria] => cis-aconitate [mitochondria] + H+ [mitochondria] + oxalate [cytosol]. HMR_6296, encoded by SLC25A1. PMID 14598172.
- cis-aconitate [mitochondria] + succinate [cytosol] <=> cis-aconitate [cytosol] + succinate [mitochondria]. Mitochondrial Carrier (Mc) Tcdb:2.A.29.7.2, encoded by SLC25A1. PMID 14598172, 16919238, 17173541, 18406340, 8132483.
- cis-aconitate [cytosol] + H+ [cytosol] + malate [mitochondria] => cis-aconitate [mitochondria] + H+ [mitochondria] + malate [cytosol]. HMR_6295, encoded by SLC25A1. PMID 14598172.
- cis-aconitate [mitochondria] + malate [cytosol] <=> cis-aconitate [cytosol] + malate [mitochondria]. Mitochondrial Carrier (Mc) Tcdb:2.A.29.7.2, encoded by SLC25A1. PMID 14598172, 16919238, 17173541, 18406340, 8132483.
- cis-aconitate [mitochondria] + oxalate [cytosol] <=> cis-aconitate [cytosol] + oxalate [mitochondria]. Mitochondrial Carrier (Mc) Tcdb:2.A.29.7.2, encoded by SLC25A1. PMID 14598172, 16919238, 17173541, 18406340, 8132483.
- oxalate [mitochondria] + Pi [cytosol] <=> oxalate [cytosol] + Pi [mitochondria]. HMR_6331, encoded by SLC25A10. PMID 14598172, 10585886, 4424886, 4441366, 5099217, 8329439.
- malate [mitochondria] + Pi [cytosol] <=> malate [cytosol] + Pi [mitochondria]. HMR_4865, encoded by SLC25A10. PMID 14598172, 10585886, 4424886, 4441366, 5099217, 8329439.
- malate [cytosol] + sulfite [mitochondria] <=> malate [mitochondria] + sulfite [cytosol]. HMR_4868, encoded by SLC25A10. PMID 14598172, 10585886, 4424886, 4441366, 5099217, 8329439.
- malate [cytosol] + thiosulfate [mitochondria] <=> malate [mitochondria] + thiosulfate [cytosol]. HMR_6522, encoded by SLC25A10.
- AKG [extracellular] + Glutarate [cytosol] <=> AKG [cytosol] + Glutarate [extracellular]. Transport of Glutarate, Extracellular, Antiport, encoded by SLC22A8.
- AKG [cytosol] + 5-hydroxytryptophol [extracellular] <=> 5-hydroxytryptophol [cytosol] + AKG [extracellular]. Transport by Oat1/Oat3 into Extracellular Space, encoded by SLC22A8. PMID 14737013.
- ATP [cytosol] + GSH [cytosol] + H2O [cytosol] => ADP [cytosol] + GSH [extracellular] + Pi [cytosol]. HMR_5442, encoded by ABCC5.
- GSH [cytosol] + Pi [mitochondria] <=> GSH [mitochondria] + Pi [cytosol]. HMR_4940, encoded by SLC25A10. PMID 15845418, 16600197, 9639574.
- GSH [cytosol] <=> GSH [endoplasmic reticulum]. HMR_1035, no gene assigned.
- ATP [cytosol] + GSH [cytosol] + H2O [cytosol] => ADP [cytosol] + GSH [extracellular] + H+ [cytosol] + Pi [cytosol]. ATP-Binding Cassette (ABC) Tcdb:3.A.1.208.15 (EC 2.3.1.86), encoded by ABCC5. PMID 16858612.

Subsystem: Transport reactions